SRR9274739.asm1 (Gibbons-Lab/2021_microbiome_course_data): Starch and sucrose metabolism
Organism: an organism or community that the file does not name
7 reactions and 7 genes.
The model file names no subsystems; reactions are grouped by the subsystem or pathway that their identifiers have in BiGG, VMH, KEGG or MetaCyc, so a group may be only a fragment of its pathway.

1. Beta-glucosidase (BGLA), EC 3.2.1.21, 3.2.1.74
   Cellobiose + H2O <-> 2 D-Glucose  (cytosol)
   Genes: k141_88_15

2. Maltose 6  phosphate glucosidase (MAL6PG), EC 3.2.1.122
   H2O + Maltose 6'-phosphate <-> D-Glucose 6-phosphate + D-Glucose  (cytosol)

3. Beta-glucoside kinase (BGLK)
   ATP + Cellobiose + H2O -> ADP + D-Glucose 6-phosphate + D-Glucose + H+  (cytosol)
   Genes: k141_2_36

4. Alpha glucosidase (MALT), EC 3.2.1.20
   H2O + Maltose -> 2 D-Glucose  (cytosol)
   Genes: k141_115_2 or k141_51_37 or k141_51_45

5. PGMT_2
   Beta D Glucose 1 phosphate -> D-Glucose 6-phosphate  (cytosol)
   Genes: k141_77_26

6. 1 4 alpha glucan branching enzyme  glyg4n   bglyg4n (GLBRAN3)
   Glycogen 4 units linear glucan -> Branching glycogen 4 units  (cytosol)
   Genes: k141_154_97

7. Glycogen debranching enzyme  bglyg4n   glyg4n (GLDBRAN3)
   Branching glycogen 4 units -> Glycogen 4 units linear glucan  (cytosol)

Genes: k141_88_15, k141_2_36, k141_154_97, k141_115_2, k141_51_37, k141_51_45, k141_77_26